KBase model GCF_000092025.1: Cofactor and Prosthetic Group Biosynthesis
Organism: Agrobacterium fabrum str. C58
5 reactions and 7 genes.
The model file names no subsystems; reactions are grouped by the subsystem or pathway that their identifiers have in BiGG, VMH, KEGG or MetaCyc, so a group may be only a fragment of its pathway.

reaction | equation | compartment | EC | gene rule | PMID
Biotin synthase | S-Adenosyl-L-methionine + S + Dethiobiotin => L-Methionine + H+ + BIOT + 5'-Deoxyadenosine | cytosol | 2.8.1.6 | bioB | -
2C-methyl-D-erythritol 2,4 cyclodiphosphate dehydratase | NADH + H+ + 2-C-methyl-D-erythritol2-4-cyclodiphosphate => H2O + NAD + 1-Hydroxy-2-methyl-2-butenyl 4-diphosphate | cytosol | - | ispG | -
thiazole phosphate synthesis | ATP + L-Tyrosine + L-Cysteine + 1-deoxy-D-xylulose5-phosphate => H2O + CO2 + PPi + AMP + L-Alanine + 2 H+ + 4-Methyl-5--2-phosphoethyl-thiazole + 4-Hydroxy-benzylalcohol | cytosol | - | ATU_RS08935 and ATU_RS10405 and thiS and ATU_RS12495 | -
Cobalt-precorrin-2 C(20)-methyltransferase | S-Adenosyl-L-methionine + 2 H+ + Cobalt-precorrin 2 <=> S-Adenosyl-homocysteine + Cobalt-precorrin 3 | cytosol | 2.1.1.151 | ATU_RS13640 | -
S-adenosylmethione:2-demethylmenaquinone methyltransferase | S-Adenosyl-L-methionine + 2-Demethylmenaquinone 8 => S-Adenosyl-homocysteine + H+ + Menaquinone 8 | cytosol | - | - | -

Genes: bioB, ispG, ATU_RS08935, ATU_RS10405, thiS, ATU_RS12495, ATU_RS13640